Cardiolipin Biosynthesis CL(8:0/i-13:0/i-17:0/21:0) (SMP0378306)

Organism: Homo sapiens
Category: Metabolite Pathway / Metabolic

Summary:
Cardiolipin (CL) is an important component of the inner mitochondrial membrane where it constitutes about 20% of the total lipid composition. It is essential for the optimal function of numerous enzymes that are involved in mitochondrial energy metabolism (Wikipedia). Cardiolipin biosynthesis occurs mainly in the mitochondria, but there also exists an alternative synthesis route for CDP-diacylglycerol that takes place in the endoplasmic reticulum. This second route may supplement this pathway. All membrane-localized enzymes are coloured dark green in the image. First, dihydroxyacetone phosphate (or glycerone phosphate) from glycolysis is used by the cytosolic enzyme glycerol-3-phosphate dehydrogenase [NAD(+)] to synthesize sn-glycerol 3-phosphate. Second, the mitochondrial outer membrane enzyme glycerol-3-phosphate acyltransferase esterifies an acyl-group to the sn-1 position of sn-glycerol 3-phosphate to form 1-acyl-sn-glycerol 3-phosphate (lysophosphatidic acid or LPA). Third, the enzyme 1-acyl-sn-glycerol-3-phosphate acyltransferase converts LPA into phosphatidic acid (PA or 1,2-diacyl-sn-glycerol 3-phosphate) by esterifying an acyl-group to the sn-2 position of the glycerol backbone. PA is then transferred to the inner mitochondrial membrane to continue cardiolipin synthesis. Fourth, magnesium-dependent phosphatidate cytidylyltransferase catalyzes the conversion of PA into CDP-diacylglycerol. Fifth, CDP-diacylglycerol--glycerol-3-phosphate 3-phosphatidyltransferase synthesizes phosphatidylglycerophosphate (PGP). Sixth, phosphatidylglycerophosphatase and protein-tyrosine phosphatase dephosphorylates PGP to form phosphatidylglycerol (PG). Last, cardiolipin synthase catalyzes the synthesis of cardiolipin by transferring a phosphatidyl group from a second CDP-diacylglycerol to PG. It requires a divalent metal cation cofactor.

Proteins:
Glycerol-3-phosphate dehydrogenase [NAD(+)], cytoplasmic (GPD1, P21695); 1-Acyl-sn-glycerol-3-phosphate acyltransferase epsilon (AGPAT5, Q9NUQ2); Phosphatidate cytidylyltransferase 2 (CDS2, O95674); CDP-diacylglycerol--glycerol-3-phosphate 3-phosphatidyltransferase, mitochondrial (PGS1, Q32NB8); Phosphatidylglycerophosphatase and protein-tyrosine phosphatase 1 (PTPMT1, Q8WUK0); Cardiolipin synthase (CRLS1, Q9UJA2); Glycerol-3-phosphate acyltransferase

Genes in the diagram:
GPAM

Metabolites:
Coenzyme A; Cytidine monophosphate; Cytidine triphosphate; Dihydroxyacetone phosphate; Glycerol 3-phosphate; Hydrogen Ion; Isotridecanoyl-CoA; LysoPA(8:0/0:0); NAD; NADH; Octanoyl-CoA; PA(8:0/i-13:0); PG(16:0/16:0); Phosphate; Pyrophosphate; Water

Reactions among these elements:
1. Dihydroxyacetone phosphate + NADH => Glycerol 3-phosphate + NAD; enzyme: Glycerol-3-phosphate dehydrogenase [NAD(+)], cytoplasmic (GPD1)
2. Octanoyl-CoA + Glycerol 3-phosphate => Coenzyme A + LysoPA(8:0/0:0); enzyme: Glycerol-3-phosphate acyltransferase (GPAM)
3. LysoPA(8:0/0:0) + Isotridecanoyl-CoA => Coenzyme A + PA(8:0/i-13:0); enzyme: 1-Acyl-sn-glycerol-3-phosphate acyltransferase epsilon

References:
PMID 16678169, PMID 21173190, PMID 22409430, PMID 16460752, PMID 24549054, PMID 7772607, PMID 14702039, PMID 17974005